# Integrated stress response (ISR) signaling pathway - Staphylococcus aureus subsp. aureus ST228/16125 (MRSA)
KEGG pathway sauw04156
Organism: Staphylococcus aureus subsp. aureus ST228/16125 (MRSA) (Prokaryotes > Bacteria > Bacilli > Staphylococcus)
Derived from the reference map by orthology, which does not show that the pathway is active here.
Class: Cellular Processes > Cell growth and death

## Genes
  tRNA-Met-1 (SAI5S5_1013470): tRNA-Met [K14230]
  tRNA-Met-2 (SAI5S5_1013850): tRNA-Met [K14230]
  tRNA-Met-3 (SAI5S5_1013890): tRNA-Met [K14230]
  tRNA-Met-4 (SAI5S5_1013900): tRNA-Met [K14230]
  dnaK (SAI5S5_1011450): Chaperone protein DnaK [K04043]
  groL (SAI5S5_1014840): 60 kDa chaperonin [K04077; EC 5.6.1.7]
